# Butanoate metabolism - Acidovorax sp. 1608163
KEGG pathway acio00650
Organism: Acidovorax sp. 1608163 (Prokaryotes > Bacteria > Betaproteobacteria > Acidovorax)
The steps and any description are KEGG's general ones. This genome's genes are matched to them by orthology.
Only part of this genome's gene assignments is listed here.
Class: Metabolism > Carbohydrate metabolism

[Ketone body biosynthesis, acetyl-CoA => acetoacetate/3-hydroxybutyrate/acetone (module M00088, partly present)]
1. Acetyl-CoA <=> Acetoacetyl-CoA. 2 Acetyl-CoA <=> CoA + Acetoacetyl-CoA (R00238, EC 2.3.1.9). Catalysed by acetyl-CoA C-acetyltransferase: EAG14_03030, EAG14_09955, EAG14_11510, EAG14_11690, EAG14_18380.
2. Acetoacetyl-CoA + Acetyl-CoA => (S)-3-Hydroxy-3-methylglutaryl-CoA. Reaction R01978.
3. (S)-3-Hydroxy-3-methylglutaryl-CoA => Acetoacetate + Acetyl-CoA. (S)-3-Hydroxy-3-methylglutaryl-CoA <=> Acetyl-CoA + Acetoacetate (R01360, EC 4.1.3.4). Catalysed by hydroxymethylglutaryl-CoA lyase: EAG14_05560, EAG14_06475, EAG14_19520.
4. Acetoacetate <=> (R)-3-Hydroxybutanoate. (R)-3-Hydroxybutanoate + NAD+ <=> Acetoacetate + NADH + H+ (R01361, EC 1.1.1.30). Catalysed by 3-hydroxybutyrate dehydrogenase: EAG14_06395.
5. From the product of step 3: Acetoacetate => Acetone. Reaction R01366.

[Further reactions]
* Succinate semialdehyde => Succinate. Succinate semialdehyde + NAD+ + H2O <=> Succinate + NADH + H+ (R00713, EC 1.2.1.16). Catalysed by succinate-semialdehyde dehydrogenase / glutarate-semialdehyde dehydrogenase: EAG14_05370, EAG14_11585, EAG14_12340.
* Succinate semialdehyde => Succinate. Succinate semialdehyde + NADP+ + H2O <=> Succinate + NADPH + H+ (R00714, EC 1.2.1.16, 1.2.1.79). Catalysed by succinate-semialdehyde dehydrogenase / glutarate-semialdehyde dehydrogenase: EAG14_05370, EAG14_11585, EAG14_12340.
* Acetoacetate <=> Acetoacetyl-CoA. Succinyl-CoA + Acetoacetate <=> Succinate + Acetoacetyl-CoA (R00410, EC 2.8.3.5). Catalysed by 3-oxoacid CoA-transferase subunit A: EAG14_11355; 3-oxoacid CoA-transferase subunit B: EAG14_11350.
* Acetoacetate => Acetoacetyl-CoA. ATP + Acetoacetate + CoA <=> AMP + Diphosphate + Acetoacetyl-CoA (R01357, EC 6.2.1.16). Catalysed by acetoacetyl-CoA synthetase: EAG14_21290.
* Succinate <=> Fumarate. Quinone + Succinate <=> Hydroquinone + Fumarate (R02164, EC 1.3.5.1). Catalysed by succinate dehydrogenase iron-sulfur subunit: EAG14_12295; succinate dehydrogenase cytochrome b subunit: sdhC (EAG14_12280); succinate dehydrogenase membrane anchor subunit: sdhD (EAG14_12285).
* (R)-Malate <=> Pyruvate. (R)-Malate + NAD+ <=> Pyruvate + CO2 + NADH + H+ (R00215, EC 1.1.1.83). Catalysed by tartrate dehydrogenase/decarboxylase / D-malate dehydrogenase: EAG14_12345, EAG14_13970.
* Pyruvate => (S)-2-Acetolactate. (S)-2-Acetolactate + CO2 <=> 2 Pyruvate (R00226, EC 2.2.1.6). Catalysed by acetolactate synthase I/II/III large subunit: EAG14_08655, EAG14_16775; acetolactate synthase I/III small subunit: ilvN (EAG14_08660).
* Butanoyl-CoA => Crotonoyl-CoA. Butanoyl-CoA + FAD <=> FADH2 + Crotonoyl-CoA (R01175, EC 1.3.8.1). Catalysed by butyryl-CoA dehydrogenase: EAG14_03050.
* Crotonoyl-CoA <=> (S)-3-Hydroxybutanoyl-CoA. (S)-3-Hydroxybutanoyl-CoA <=> Crotonoyl-CoA + H2O (R03026, EC 4.2.1.17). Catalysed by enoyl-CoA hydratase: EAG14_15775.
* (S)-3-Hydroxybutanoyl-CoA <=> Acetoacetyl-CoA. (S)-3-Hydroxybutanoyl-CoA + NAD+ <=> Acetoacetyl-CoA + NADH + H+ (R01975, EC 1.1.1.35). Catalysed by 3-hydroxyacyl-CoA dehydrogenase: EAG14_11695, EAG14_18385, EAG14_18550.
* (S)-3-Hydroxybutanoyl-CoA <=> Acetoacetyl-CoA. (S)-3-Hydroxybutanoyl-CoA + NADP+ <=> Acetoacetyl-CoA + NADPH + H+ (R01976, EC 1.1.1.157). Catalysed by 3-hydroxybutyryl-CoA dehydrogenase: EAG14_03160, EAG14_08995, EAG14_19230.
* (R)-3-Hydroxybutanoyl-CoA <=> Acetoacetyl-CoA. (R)-3-Hydroxybutanoyl-CoA + NADP+ <=> Acetoacetyl-CoA + NADPH + H+ (R01977, EC 1.1.1.36). Catalysed by acetoacetyl-CoA reductase: phbB (EAG14_09960).
* Poly-beta-hydroxybutyrate <=> (R)-3-((R)-3-Hydroxybutanoyloxy)butanoate. Poly-beta-hydroxybutyrate + H2O <=> Poly[(R)-3-hydroxybutanoate]x + (R)-3-((R)-3-Hydroxybutanoyloxy)butanoate (R05118, EC 3.1.1.75). Catalysed by poly(3-hydroxybutyrate) depolymerase: phaZ (EAG14_10005).
* (R)-3-((R)-3-Hydroxybutanoyloxy)butanoate <=> (R)-3-Hydroxybutanoate. (R)-3-((R)-3-Hydroxybutanoyloxy)butanoate + H2O <=> 2 (R)-3-Hydroxybutanoate (R00048, EC 3.1.1.22). Catalysed by hydroxybutyrate-dimer hydrolase: EAG14_07530.
* 4-Hydroxybutanoic acid <=> Succinate semialdehyde. 4-Hydroxybutanoic acid + NAD+ <=> Succinate semialdehyde + NADH + H+ (R01644, EC 1.1.1.61). Catalysed by 4-hydroxybutyrate dehydrogenase: EAG14_09075.
* Succinyl-CoA <=> Succinate. Succinyl-CoA + Acetate <=> Acetyl-CoA + Succinate (R10343, EC 2.8.3.18). Catalysed by succinyl-CoA:acetate CoA-transferase: EAG14_21335.
